Methanosarcina_barkeri_str._fusaro_SEED_model (yw595/SEED): Methane metabolism
Organism: Methanosarcina barkeri str. Fusaro
11 reactions and 31 genes.
The model file names no subsystems; reactions are grouped by the subsystem or pathway that their identifiers have in BiGG, VMH, KEGG or MetaCyc, so a group may be only a fragment of its pathway.

reaction | equation | compartment | EC | gene rule | PMID
rxn00786: D-Fructose-1,6-bisphosphate D-glyceraldehyde-3-phosphate-lyase | D-fructose-1,6-bisphosphate <-> Glycerone-phosphate + Glyceraldehyde3-phosphate | cytosol | 4.1.2.13 | (peg.1890) or (peg.230) | -
rxn03644 | D-arabino-6-Phospho-hex-3-ulose <-> D-fructose-6-phosphate | cytosol | 5.-.-.- | peg.3100 | -
rxn00549: D-Fructose-1,6-bisphosphate 1-phosphohydrolase | H2O + D-fructose-1,6-bisphosphate -> Phosphate + H+ + D-fructose-6-phosphate | cytosol | 3.1.3.11 | peg.2624 | -
rxn06299: Hydrogen:(acceptor) oxidoreductase | Coenzyme F420 + H2 <-> Reduced coenzyme F420 | cytosol | 1.12.98.1 | (peg.2084 and peg.2086 and peg.2087) or (peg.627 and peg.628 and peg.630) | -
rxn03079: 5,10-Methylenetetrahydromethanopterin:coenzyme-F420 oxidoreductase | H+ + Coenzyme F420 + 5,10-Methylenetetrahydromethanopterin <-> Reduced coenzyme F420 + 5,10-Methenyltetrahydromethanopterin | cytosol | 1.5.99.9 | peg.1106 | -
rxn03085: 5,10-Methylenetetrahydromethanopterin:coenzyme-F420 oxidoreductase | Reduced coenzyme F420 + 5,10-Methylenetetrahydromethanopterin <-> Coenzyme F420 + 5-Methyl-H4MPT | cytosol | 1.5.99.11 | peg.370 | -
rxn03020: 5-Methyl-5,6,7,8-tetrahydromethanopterin:2-mercaptoethanesulfonate | CoM + 5-Methyl-H4MPT <-> H4MPT + Methyl CoM | cytosol | 2.1.1.86 | peg.1261 and peg.1262 and peg.1263 and peg.1264 and peg.1265 and peg.1266 and peg.1267 and peg.1268 | -
rxn02431: Formylmethanofuran:5,6,7,8-tetrahydromethanopterin | H+ + Formylmethanofuran + H4MPT <-> Methanofuran + 5-Formyl-H4MPT | cytosol | 2.3.1.101 | peg.995 | -
rxn02480: 5,10-Methenyltetrahydromethanopterin 10-hydrolase (decyclizing) | H2O + 5,10-Methenyltetrahydromethanopterin <-> H+ + 5-Formyl-H4MPT | cytosol | 3.5.4.27 | peg.1934 | -
rxn03127: 2-(Methylthio)ethanesulfonate:N-(7-thioheptanoyl)-3-O- | Methyl CoM + HTP <-> Methane + CoM-S-S-CoB | cytosol | 2.8.4.1 | (peg.413 and peg.414) or (peg.458) | -
rxn03126: Coenzyme B:coenzyme M:methanophenazine oxidoreductase | CoM-S-S-CoB + Dihydromethanophenazine -> CoM + HTP + Methanophenazine | cytosol | 1.8.98.1 | (peg.3129 and peg.3130 and peg.3131) or (peg.3182) or (peg.854 and peg.855) | -